# Cardiolipin Biosynthesis CL(16:0/22:5(7Z,10Z,13Z,16Z,19Z)/18:2(9Z,12Z)/16:0) (SMP0068868, PW069881)

Organism: Mus musculus
Category: Metabolic

## Description
Cardiolipin (CL) is an important component of the inner mitochondrial membrane where it constitutes about 20% of the total lipid composition. It is essential for the optimal function of numerous enzymes that are involved in mitochondrial energy metabolism (Wikipedia). Cardiolipin biosynthesis occurs mainly in the mitochondria, but there also exists an alternative synthesis route for CDP-diacylglycerol that takes place in the endoplasmic reticulum. This second route may supplement this pathway. All membrane-localized enzymes are coloured dark green in the image. First, dihydroxyacetone phosphate (or glycerone phosphate) from glycolysis is used by the cytosolic enzyme glycerol-3-phosphate dehydrogenase [NAD(+)] to synthesize sn-glycerol 3-phosphate. Second, the mitochondrial outer membrane enzyme glycerol-3-phosphate acyltransferase esterifies an acyl-group to the sn-1 position of sn-glycerol 3-phosphate to form 1-acyl-sn-glycerol 3-phosphate (lysophosphatidic acid or LPA). Third, the enzyme 1-acyl-sn-glycerol-3-phosphate acyltransferase converts LPA into phosphatidic acid (PA or 1,2-diacyl-sn-glycerol 3-phosphate) by esterifying an acyl-group to the sn-2 position of the glycerol backbone. PA is then transferred to the inner mitochondrial membrane to continue cardiolipin synthesis. Fourth, magnesium-dependent phosphatidate cytidylyltransferase catalyzes the conversion of PA into CDP-diacylglycerol. Fifth, CDP-diacylglycerol--glycerol-3-phosphate 3-phosphatidyltransferase synthesizes phosphatidylglycerophosphate (PGP). Sixth, phosphatidylglycerophosphatase and protein-tyrosine phosphatase dephosphorylates PGP to form phosphatidylglycerol (PG). Last, cardiolipin synthase catalyzes the synthesis of cardiolipin by transferring a phosphatidyl group from a second CDP-diacylglycerol to PG. It requires a divalent metal cation cofactor.

## Proteins
Glycerol-3-phosphate acyltransferase 1, mitochondrial (Gpam, Q61586); Phosphatidylglycerophosphatase and protein-tyrosine phosphatase 1 (Ptpmt1, Q66GT5); CDP-diacylglycerol--glycerol-3-phosphate 3-phosphatidyltransferase, mitochondrial (Pgs1, Q8BHF7); Phosphatidate cytidylyltransferase 2 (Cds2, Q99L43); 1-acyl-sn-glycerol-3-phosphate acyltransferase epsilon (Agpat5, Q9D1E8); Cardiolipin synthase (CMP-forming) (Crls1, Q80ZM8); Glycerol-3-phosphate dehydrogenase [NAD(+)], cytoplasmic (Gpd1, P13707)

## Metabolites
CDP-DG(16:0/22:5(7Z,10Z,13Z,16Z,19Z)); CDP-DG(18:2(9Z,12Z)/16:0); CL(16:0/22:5(7Z,10Z,13Z,16Z,19Z)/18:2(9Z,12Z)/16:0); Clupanodonoyl-CoA; Coenzyme A; Cytidine monophosphate; Cytidine triphosphate; Dihydroxyacetone phosphate; Glycerol 3-phosphate; Hydrogen Ion; LPA(16:0/0:0); NAD; NADH; PA(16:0/22:5(7Z,10Z,13Z,16Z,19Z)); PG(16:0/22:5(7Z,10Z,13Z,16Z,19Z)); PGP(16:0/22:5(7Z,10Z,13Z,16Z,19Z)); Palmityl-CoA; Phosphate; Pyrophosphate; Water

## Reactions and transport
1. NADH + Dihydroxyacetone phosphate + Hydrogen Ion => NAD + Glycerol 3-phosphate; enzyme: Glycerol-3-phosphate dehydrogenase [NAD(+)], cytoplasmic (Gpd1)
2. Palmityl-CoA + Glycerol 3-phosphate => Coenzyme A + LPA(16:0/0:0); enzyme: Glycerol-3-phosphate acyltransferase 1, mitochondrial (Gpam)
3. Clupanodonoyl-CoA + LPA(16:0/0:0) => Coenzyme A + PA(16:0/22:5(7Z,10Z,13Z,16Z,19Z)); enzyme: 1-acyl-sn-glycerol-3-phosphate acyltransferase epsilon (Agpat5)
4. Transport: PA(16:0/22:5(7Z,10Z,13Z,16Z,19Z)) [Mitochondrial Outer Membrane] => PA(16:0/22:5(7Z,10Z,13Z,16Z,19Z)) [Mitochondrial Inner Membrane]
5. PA(16:0/22:5(7Z,10Z,13Z,16Z,19Z)) + Cytidine triphosphate => CDP-DG(16:0/22:5(7Z,10Z,13Z,16Z,19Z)) + Pyrophosphate; enzyme: Phosphatidate cytidylyltransferase 2 (Cds2); EC 2.7.7.41
6. CDP-DG(16:0/22:5(7Z,10Z,13Z,16Z,19Z)) + Glycerol 3-phosphate => Cytidine monophosphate + PGP(16:0/22:5(7Z,10Z,13Z,16Z,19Z)); enzyme: CDP-diacylglycerol--glycerol-3-phosphate 3-phosphatidyltransferase, mitochondrial (Pgs1); EC 2.7.8.5
7. Water + PGP(16:0/22:5(7Z,10Z,13Z,16Z,19Z)) => PG(16:0/22:5(7Z,10Z,13Z,16Z,19Z)) + Phosphate; enzyme: Phosphatidylglycerophosphatase and protein-tyrosine phosphatase 1 (Ptpmt1)
8. CDP-DG(18:2(9Z,12Z)/16:0) + PG(16:0/22:5(7Z,10Z,13Z,16Z,19Z)) => Cytidine monophosphate + CL(16:0/22:5(7Z,10Z,13Z,16Z,19Z)/18:2(9Z,12Z)/16:0); enzyme: Cardiolipin synthase (CMP-forming) (Crls1)

## Linked pathways
Glycolysis via Dihydroxyacetone phosphate